One subsystem of SRR9274611.asm1 (Gibbons-Lab/2021_microbiome_course_data), a genome-scale metabolic model of an organism or community that the file does not name: 46 reactions and 19 genes.
The model file names no subsystems; reactions are grouped by the subsystem or pathway that their identifiers have in BiGG, VMH, KEGG or MetaCyc, so a group may be only a fragment of its pathway.

1. Adenylate kinase (Inorganic triphosphate), EC 2.7.4.3
   AMP + Inorganic triphosphate ⇌ ADP + Diphosphate  (cytosol)
   Genes: k141_316_67
   MetaNetX MNXR95451

2. Adenylate kinase (Inorganic triphosphate)
   AMP + Inorganic triphosphate ⇌ ADP + Diphosphate  (cytosol)
   Genes: k141_316_67

3. NCAIR synthetase and NCAIR mutase
   5-amino-1-(5-phospho-D-ribosyl)imidazole + ATP + Bicarbonate → 5-amino-1-(5-phospho-D-ribosyl)imidazole-4-carboxylate + ADP + H+ + Phosphate  (cytosol)
   Genes: k141_175_116

4. Aspartate carbamoyltransferase
   L-Aspartate + Carbamoyl phosphate → N-Carbamoyl-L-aspartate + H+ + Phosphate  (cytosol)
   Genes: k141_202_67

5. ATP pyridoxal 5'-phosphotransferase
   ATP + Pyridoxamine → ADP + Pyridoxamine 5'-phosphate + H+  (cytosol)
   Genes: k141_202_164

6. DTTP cytidine 5'-phosphotransferase
   Cytidine + DTTP ⇌ CMP + DTDP + H+  (cytosol)
   Genes: k141_25_162

7. CMP deaminase, EC 3.5.4.12
   CMP + H2O + H+ → Ammonium + UMP  (cytosol)
   Genes: k141_114_55 or k141_316_193
   MetaNetX MNXR96803

8. CTP synthase  NH3, EC 6.3.4.2
   ATP + Ammonium + UTP → ADP + CTP + 2 H+ + Phosphate  (cytosol)
   Genes: k141_285_10
   Rhea 16597, 16598; KEGG R00571; MetaNetX MNXR96944

9. Cytidine kinase (ATP)
   ATP + Cytidine → ADP + CMP + H+  (cytosol)
   Genes: k141_25_162

10. Cytidine kinase (GTP)
   Cytidine + GTP → CMP + GDP + H+  (cytosol)
   Genes: k141_25_162

11. Cytidylate kinase (dCMP,dGTP)
   Cytidine + DGTP ⇌ CMP + DGDP + H+  (cytosol)
   Genes: k141_25_162

12. DATP cytidine 5'-phosphotransferase
   Cytidine + DATP → CMP + DADP + H+  (cytosol)
   Genes: k141_25_162

13. DATP uridine 5'-phosphotransferase
   DATP + Uridine → DADP + UMP + H+  (cytosol)
   Genes: k141_25_162

14. DCTP cytidine 5'-phosphotransferase
   Cytidine + DCTP → CMP + DCDP + H+  (cytosol)
   Genes: k141_25_162

15. DGTP uridine 5'-phosphotransferase
   DGTP + Uridine → DGDP + UMP + H+  (cytosol)
   Genes: k141_25_162

16. Dihydoorotic acid dehydrogenase NAD
   (S)-Dihydroorotate + NAD+ → H+ + NADH + Orotate  (cytosol)
   Genes: k141_65_150 or (k141_65_52 and k141_65_53)

17. Deoxyribokinase
   ATP + Deoxyribose → 2-Deoxy-D-ribose 5-phosphate + ADP + H+  (cytosol)
   Genes: k141_75_37

18. DTTP uridine 5'-phosphotransferase
   DTTP + Uridine → DTDP + UMP + H+  (cytosol)
   Genes: k141_25_162

19. DUTP cytidine 5'-phosphotransferase
   Cytidine + DUTP → CMP + DUDP + H+  (cytosol)
   Genes: k141_25_162

20. DUTP uridine 5'-phosphotransferase
   DUTP + Uridine → DUDP + UMP + H+  (cytosol)
   Genes: k141_25_162

21. Glutamyl-tRNA synthetase
   ATP + L-Glutamate + TRNA (Glu) → AMP + L-Glutamyl-tRNA(Glu) + Diphosphate  (cytosol)
   Genes: k141_324_22

22. 5-Methylcytosine aminohydrolase, EC 3.5.4.1
   5-Methylcytosine + H2O + H+ → Ammonium + Thymine  (cytosol)
   Genes: k141_100_98
   Rhea 30759, 30760; KEGG R01411; MetaNetX MNXR101425

23. Nucleoside triphosphate pyrophosphorylase (ditp)
   DITP(4-) + H2O → DIMP C10H12N4O7P + Diphosphate + H+  (cytosol)
   Genes: k141_58_18

24. Nucleoside triphosphate pyrophosphorylase (xtp)
   H2O + XTP → Diphosphate + Xanthosine 5'-phosphate + H+  (cytosol)
   Genes: k141_58_18

25. Nucleoside triphosphate pyrophosphorylase (dgtp)
   DGTP + H2O → DGMP + Diphosphate + H+  (cytosol)
   Genes: k141_58_18

26. Nucleoside triphosphate pyrophosphorylase (gtp)
   GTP + H2O → GMP + Diphosphate + H+  (cytosol)
   Genes: k141_58_18

27. Nucleoside triphosphate pyrophosphorylase (utp)
   H2O + UTP → Diphosphate + UMP + H+  (cytosol)
   Genes: k141_58_18

28. Nucleoside triphosphate pyrophosphorylase (itp)
   H2O + ITP → IMP + Diphosphate + H+  (cytosol)
   Genes: k141_58_18

29. Purine-nucleoside phosphorylase (Adenosine)
   Adenosine + Phosphate ⇌ Adenine + Alpha-D-Ribose 1-phosphate  (cytosol)
   Genes: k141_142_41

30. Purine-nucleoside phosphorylase (Deoxyadenosine)
   Deoxyadenosine + Phosphate ⇌ 2-Deoxy-D-ribose 1-phosphate + Adenine  (cytosol)
   Genes: k141_142_41

31. Deoxyuridine phosphorylase
   Deoxyuridine + Phosphate ⇌ 2-Deoxy-D-ribose 1-phosphate + Uracil  (cytosol)
   Genes: k141_142_41

32. Purine-nucleoside phosphorylase (Deoxyguanosine)
   Deoxyguanosine + Phosphate ⇌ 2-Deoxy-D-ribose 1-phosphate + Guanine  (cytosol)
   Genes: k141_142_41

33. Purine-nucleoside phosphorylase (Deoxyinosine)
   Deoxyinosine + Phosphate ⇌ 2-Deoxy-D-ribose 1-phosphate + Hypoxanthine  (cytosol)
   Genes: k141_142_41

34. Purine-nucleoside phosphorylase (Inosine)
   Inosine + Phosphate ⇌ Hypoxanthine + Alpha-D-Ribose 1-phosphate  (cytosol)
   Genes: k141_142_41

35. Purine-nucleoside phosphorylase (Xanthosine)
   Phosphate + Xanthosine ⇌ Alpha-D-Ribose 1-phosphate + Xanthine  (cytosol)
   Genes: k141_142_41

36. Purine-nucleoside phosphorylase (Guanosine)
   Guanosine + Phosphate → Guanine + Alpha-D-Ribose 1-phosphate  (cytosol)
   Genes: k141_142_41

37. Thymidine kinase (ATP:thymidine)
   ATP + Thymidine → ADP + DTMP + H+  (cytosol)
   Genes: k141_100_59

38. UTP cytidine 5'-phosphotransferase
   Cytidine + UTP → CMP + UDP + H+  (cytosol)
   Genes: k141_25_162

39. DCTP uridine 5'-phosphotransferase
   DCTP + Uridine → DCDP + UMP + H+  (cytosol)
   Genes: k141_25_162

40. UTP uridine 5'-phosphotransferase
   Uridine + UTP → UDP + UMP + H+  (cytosol)
   Genes: k141_25_162

41. Uridine kinase (ATP:Uridine)
   ATP + Uridine → ADP + UMP + H+  (cytosol)
   Genes: k141_25_162

42. Uridine kinase (GTP:Uridine)
   GTP + Uridine → GDP + UMP + H+  (cytosol)
   Genes: k141_25_162

43. Uridine kinase (ITP:Uridine)
   ITP + Uridine → IDP + UMP + H+  (cytosol)
   Genes: k141_25_162

44. ITP cytidine 5'-phosphotransferase
   Cytidine + ITP → CMP + IDP + H+  (cytosol)
   Genes: k141_60_78

45. Deoxyuridine kinase (ATP:Deoxyuridine)
   ATP + Deoxyuridine → ADP + DUMP + H+  (cytosol)
   Genes: k141_100_59

46. 5'-nucleotidase (dUMP)
   DUMP + H2O → Deoxyuridine + Phosphate  (cytosol)
   Genes: k141_100_59 or k141_175_13

Subsystem: Nucleotide Metabolism